Transport, Inner Membrane in Stenotrophomonas maltophilia K279a
Subsystem of KBase model GCF_000072485.1, a genome-scale metabolic model of Stenotrophomonas maltophilia K279a. It holds 26 reactions and 19 genes.
The model file names no subsystems; reactions are grouped by the subsystem or pathway that their identifiers have in BiGG, VMH, KEGG or MetaCyc, so a group may be only a fragment of its pathway.

reaction | equation | compartment | EC | gene rule | PMID
Cob(1)alamin transport via ABC system | H2O [cytosol] + ATP [cytosol] + Cbl [extracellular space] -> ADP [cytosol] + Phosphate [cytosol] + H+ [cytosol] + Cbl [cytosol] | several | 3.6.3.33 | SMLT_RS02795 and SMLT_RS05165 | -
Lysine/Cadaverine antiporter | L-Lysine [extracellular space] + H+ [extracellular space] + Cadaverine [cytosol] <-> L-Lysine [cytosol] + H+ [cytosol] + Cadaverine [extracellular space] | several | - | SMLT_RS14000 | -
D-glucosamine transport via PEP:Pyr PTS | Phosphoenolpyruvate [cytosol] + GLUM [extracellular space] <-> Pyruvate [cytosol] + D-Glucosamine phosphate [cytosol] | several | - | SMLT_RS12200 and SMLT_RS05350 | -
D-fructose transport via PEP:Pyr PTS | Phosphoenolpyruvate [cytosol] + D-Fructose [extracellular space] <-> Pyruvate [cytosol] + D-fructose-1-phosphate [cytosol] | several | - | SMLT_RS12210 and SMLT_RS12200 and SMLT_RS05350 | -
mannitol transport via PEP:Pyr PTS | Phosphoenolpyruvate [cytosol] + D-Mannitol [extracellular space] <-> Pyruvate [cytosol] + D-mannitol-1-phosphate [cytosol] | several | - | SMLT_RS12200 and SMLT_RS05350 | -
maltose transport via PEP:Pyr PTS | Phosphoenolpyruvate [cytosol] + Maltose [extracellular space] <-> Pyruvate [cytosol] + maltose-6-phosphate [cytosol] | several | - | SMLT_RS12200 and SMLT_RS05350 | -
sucrose transport via PEP:Pyr PTS | Phosphoenolpyruvate [cytosol] + Sucrose [extracellular space] <-> Pyruvate [cytosol] + 6-Phosphosucrose [cytosol] | several | - | SMLT_RS12200 and SMLT_RS05350 | -
Galactitol transport via PEP:Pyr PTS | Phosphoenolpyruvate [cytosol] + Dulcose [extracellular space] <-> Pyruvate [cytosol] + Galactitol 1-phosphate [cytosol] | several | - | SMLT_RS12200 and SMLT_RS05350 | -
N-Acetyl-D-glucosamine transport via PEP:Pyr PTS | Phosphoenolpyruvate [cytosol] + N-Acetyl-D-glucosamine [extracellular space] <-> Pyruvate [cytosol] + N-Acetyl-D-glucosamine 6-phosphate [cytosol] | several | - | SMLT_RS12200 and SMLT_RS05350 | -
arbutin transport via PEP:Pyr PTS | Phosphoenolpyruvate [cytosol] + Ursin [extracellular space] <-> Pyruvate [cytosol] + Arbutin-6P [cytosol] | several | - | SMLT_RS12200 and SMLT_RS05350 | -
D-sorbitol transport via PEP:Pyr PTS | Phosphoenolpyruvate [cytosol] + Sorbitol [extracellular space] <-> Pyruvate [cytosol] + Sorbitol 6-phosphate [cytosol] | several | - | SMLT_RS12200 and SMLT_RS05350 | -
D-mannose transport via PEP:Pyr PTS | Phosphoenolpyruvate [cytosol] + D-Mannose [extracellular space] <-> Pyruvate [cytosol] + D-mannose-6-phosphate [cytosol] | several | - | SMLT_RS12200 and SMLT_RS05350 | -
D-glucose transport via PEP:Pyr PTS | D-Glucose [extracellular space] + Phosphoenolpyruvate [cytosol] <-> Pyruvate [cytosol] + D-glucose-6-phosphate [cytosol] | several | - | SMLT_RS12200 and SMLT_RS05350 | -
trehalose transport via PEP:Pyr PTS | Phosphoenolpyruvate [cytosol] + TRHL [extracellular space] <-> Pyruvate [cytosol] + Trehalose 6-phosphate [cytosol] | several | - | SMLT_RS12200 and SMLT_RS05350 | -
ATP phosphohydrolase (glycerol-3-phosphate-importing) | H2O [cytosol] + ATP [cytosol] + Glycerol-3-phosphate [extracellular space] -> ADP [cytosol] + Phosphate [cytosol] + H+ [cytosol] + Glycerol-3-phosphate [cytosol] | several | 3.6.3.20, 7.6.2.j | SMLT_RS08660 | -
Na+/glutamate symport | L-Glutamate [extracellular space] + Na+ [extracellular space] <-> L-Glutamate [cytosol] + Na+ [cytosol] | several | - | SMLT_RS18160 and SMLT_RS16480 | -
arginine/ornithine antiporter | L-Arginine [extracellular space] + Ornithine [cytosol] <-> L-Arginine [cytosol] + Ornithine [extracellular space] | several | - | SMLT_RS16560 | -
nonpolar-amino-acid-transporting ATPase | H2O [cytosol] + ATP [cytosol] + L-Methionine [extracellular space] -> ADP [cytosol] + Phosphate [cytosol] + L-Methionine [cytosol] + H+ [cytosol] | several | 3.6.3.22 | SMLT_RS19445 and SMLT_RS19640 | -
spermidine transport via ABC system | H2O [cytosol] + ATP [cytosol] + Spermidine [extracellular space] -> ADP [cytosol] + Phosphate [cytosol] + H+ [cytosol] + Spermidine [cytosol] | several | 3.6.3.31 | SMLT_RS07625 and SMLT_RS07615 and SMLT_RS07620 | -
D-xylose transport in via proton symport | H+ [extracellular space] + Xylose [extracellular space] <-> H+ [cytosol] + Xylose [cytosol] | several | - | SMLT_RS08565 | -
D-methionine transport via ABC system | H2O [cytosol] + ATP [cytosol] + D-Methionine [extracellular space] -> ADP [cytosol] + Phosphate [cytosol] + H+ [cytosol] + D-Methionine [cytosol] | several | 7.4.2.j | SMLT_RS19445 and SMLT_RS19640 | -
putrescine transport via ABC system | H2O [cytosol] + ATP [cytosol] + Putrescine [extracellular space] -> ADP [cytosol] + Phosphate [cytosol] + H+ [cytosol] + Putrescine [cytosol] | several | 3.6.3.31 | SMLT_RS07625 and SMLT_RS07615 and SMLT_RS07620 | -
D-galactose transport in via proton symport | H+ [extracellular space] + Galactose [extracellular space] <-> H+ [cytosol] + Galactose [cytosol] | several | - | SMLT_RS10490 | -
acetoacetate transport via proton symport | H+ [extracellular space] + Acetoacetate [extracellular space] <-> H+ [cytosol] + Acetoacetate [cytosol] | several | - | SMLT_RS21005 | -
Butyrate transport via proton symport, reversible | H+ [extracellular space] + Butyrate [extracellular space] <-> H+ [cytosol] + Butyrate [cytosol] | several | - | SMLT_RS21005 | -
manganese transport in via proton symport | Mn2+ [extracellular space] + H+ [extracellular space] -> Mn2+ [cytosol] + H+ [cytosol] | several | 2.A.55.-.- | SMLT_RS13500 | -